Cardiolipin Biosynthesis CL(14:0/18:1(9Z)/18:0/16:0) (SMP0200900)

Organism: Homo sapiens
Category: Metabolic

Summary
Cardiolipin (CL) is an important component of the inner mitochondrial membrane where it constitutes about 20% of the total lipid composition. It is essential for the optimal function of numerous enzymes that are involved in mitochondrial energy metabolism (Wikipedia). Cardiolipin biosynthesis occurs mainly in the mitochondria, but there also exists an alternative synthesis route for CDP-diacylglycerol that takes place in the endoplasmic reticulum. This second route may supplement this pathway. All membrane-localized enzymes are coloured dark green in the image. First, dihydroxyacetone phosphate (or glycerone phosphate) from glycolysis is used by the cytosolic enzyme glycerol-3-phosphate dehydrogenase [NAD(+)] to synthesize sn-glycerol 3-phosphate. Second, the mitochondrial outer membrane enzyme glycerol-3-phosphate acyltransferase esterifies an acyl-group to the sn-1 position of sn-glycerol 3-phosphate to form 1-acyl-sn-glycerol 3-phosphate (lysophosphatidic acid or LPA). Third, the enzyme 1-acyl-sn-glycerol-3-phosphate acyltransferase converts LPA into phosphatidic acid (PA or 1,2-diacyl-sn-glycerol 3-phosphate) by esterifying an acyl-group to the sn-2 position of the glycerol backbone. PA is then transferred to the inner mitochondrial membrane to continue cardiolipin synthesis. Fourth, magnesium-dependent phosphatidate cytidylyltransferase catalyzes the conversion of PA into CDP-diacylglycerol. Fifth, CDP-diacylglycerol--glycerol-3-phosphate 3-phosphatidyltransferase synthesizes phosphatidylglycerophosphate (PGP). Sixth, phosphatidylglycerophosphatase and protein-tyrosine phosphatase dephosphorylates PGP to form phosphatidylglycerol (PG). Last, cardiolipin synthase catalyzes the synthesis of cardiolipin by transferring a phosphatidyl group from a second CDP-diacylglycerol to PG. It requires a divalent metal cation cofactor.

Proteins
Glycerol-3-phosphate dehydrogenase [NAD(+)], cytoplasmic (GPD1, P21695); 1-Acyl-sn-glycerol-3-phosphate acyltransferase epsilon (AGPAT5, Q9NUQ2); Phosphatidate cytidylyltransferase 2 (CDS2, O95674); CDP-diacylglycerol--glycerol-3-phosphate 3-phosphatidyltransferase, mitochondrial (PGS1, Q32NB8); Phosphatidylglycerophosphatase and protein-tyrosine phosphatase 1 (PTPMT1, Q8WUK0); Cardiolipin synthase (CRLS1, Q9UJA2); Glycerol-3-phosphate acyltransferase

Genes in the diagram
GPAM

Metabolites
CDP-DG(14:0/18:1(9Z)); CDP-DG(18:0/16:0); Coenzyme A; Cytidine monophosphate; Cytidine triphosphate; Dihydroxyacetone phosphate; Glycerol 3-phosphate; Hydrogen Ion; LysoPA(14:0/0:0); NAD; NADH; Oleoyl-CoA; PA(14:0/18:1(9Z)); PG(16:0/16:0); PGP(14:0/18:1(9Z)); Phosphate; Pyrophosphate; Tetradecanoyl-CoA ; Water

Reactions among these elements
1. Dihydroxyacetone phosphate + NADH => Glycerol 3-phosphate + NAD; enzyme: Glycerol-3-phosphate dehydrogenase [NAD(+)], cytoplasmic (GPD1)
2. CDP-DG(14:0/18:1(9Z)) + Glycerol 3-phosphate => PGP(14:0/18:1(9Z)) + Cytidine monophosphate; enzyme: CDP-diacylglycerol--glycerol-3-phosphate 3-phosphatidyltransferase, mitochondrial
3. Tetradecanoyl-CoA  + Glycerol 3-phosphate => Coenzyme A + LysoPA(14:0/0:0); enzyme: Glycerol-3-phosphate acyltransferase (GPAM), glycerol-3-phosphate acyltransferase
4. LysoPA(14:0/0:0) + Oleoyl-CoA => Coenzyme A + PA(14:0/18:1(9Z)); enzyme: 1-Acyl-sn-glycerol-3-phosphate acyltransferase epsilon

References
PMID 16678169, PMID 21173190, PMID 22409430, PMID 18238778, PMID 16460752, PMID 24549054, PMID 7772607, PMID 14702039, PMID 17974005